A KEGG organism pathway
Organism: Clostridium perfringens 13 (Prokaryotes > Bacteria > Clostridia > Clostridium) (part 1 of 5)
The steps and any description are KEGG's general ones. This genome's genes are matched to them by orthology.

Reaction sequence 1:
(1) Acetyl-[acyl-carrier protein] + Malonyl-[acyl-carrier protein] <=> Acetoacetyl-[acp]. Acetyl-[acyl-carrier protein] + Malonyl-[acyl-carrier protein] <=> Acetoacetyl-[acp] + CO2 + Acyl-carrier protein (R04355, EC 2.3.1.179). Catalysed by 3-oxoacyl-[acyl-carrier-protein] synthase II: CPE1071.
(2) Acetoacetyl-[acp] <=> (3R)-3-Hydroxybutanoyl-[acyl-carrier protein]. (3R)-3-Hydroxybutanoyl-[acyl-carrier protein] + NADP+ <=> Acetoacetyl-[acp] + NADPH + H+ (R04533, EC 1.1.1.100). Catalysed by 3-oxoacyl-[acyl-carrier protein] reductase: CPE1070, CPE1927.
(3) (3R)-3-Hydroxybutanoyl-[acyl-carrier protein] <=> But-2-enoyl-[acyl-carrier protein]. (3R)-3-Hydroxybutanoyl-[acyl-carrier protein] <=> But-2-enoyl-[acyl-carrier protein] + H2O (R04428, EC 4.2.1.59). Catalysed by 3-hydroxyacyl-[acyl-carrier-protein] dehydratase: CPE1073.
(4) But-2-enoyl-[acyl-carrier protein] <=> Butyryl-[acp]. Butyryl-[acp] + NAD+ <=> But-2-enoyl-[acyl-carrier protein] + NADH + H+ (R04429, EC 1.3.1.9). Catalysed by enoyl-[acyl-carrier protein] reductase / trans-2-enoyl-CoA reductase (NAD+): CPE2074.
(5) Butyryl-[acp] + Malonyl-[acyl-carrier protein] <=> 3-Oxohexanoyl-[acp]. Butyryl-[acp] + Malonyl-[acyl-carrier protein] <=> 3-Oxohexanoyl-[acp] + CO2 + Acyl-carrier protein (R04952, EC 2.3.1.179). Catalysed by 3-oxoacyl-[acyl-carrier-protein] synthase II: CPE1071.
(6) 3-Oxohexanoyl-[acp] <=> (3R)-3-Hydroxyhexanoyl-[acyl-carrier protein]. (3R)-3-Hydroxyhexanoyl-[acyl-carrier protein] + NADP+ <=> 3-Oxohexanoyl-[acp] + NADPH + H+ (R04953, EC 1.1.1.100). Catalysed by 3-oxoacyl-[acyl-carrier protein] reductase: CPE1070, CPE1927.
(7) (3R)-3-Hydroxyhexanoyl-[acyl-carrier protein] <=> trans-Hex-2-enoyl-[acp]. (3R)-3-Hydroxyhexanoyl-[acyl-carrier protein] <=> trans-Hex-2-enoyl-[acp] + H2O (R04954, EC 4.2.1.59). Catalysed by 3-hydroxyacyl-[acyl-carrier-protein] dehydratase: CPE1073.
(8) trans-Hex-2-enoyl-[acp] <=> Hexanoyl-[acp]. Hexanoyl-[acp] + NAD+ <=> trans-Hex-2-enoyl-[acp] + NADH + H+ (R04955, EC 1.3.1.9). Catalysed by enoyl-[acyl-carrier protein] reductase / trans-2-enoyl-CoA reductase (NAD+): CPE2074.
(9) Hexanoyl-[acp] + Malonyl-[acyl-carrier protein] <=> 3-Oxooctanoyl-[acp]. Hexanoyl-[acp] + Malonyl-[acyl-carrier protein] <=> 3-Oxooctanoyl-[acp] + CO2 + Acyl-carrier protein (R04957, EC 2.3.1.179). Catalysed by 3-oxoacyl-[acyl-carrier-protein] synthase II: CPE1071.
(10) 3-Oxooctanoyl-[acp] <=> (3R)-3-Hydroxyoctanoyl-[acyl-carrier protein]. (3R)-3-Hydroxyoctanoyl-[acyl-carrier protein] + NADP+ <=> 3-Oxooctanoyl-[acp] + NADPH + H+ (R04536, EC 1.1.1.100). Catalysed by 3-oxoacyl-[acyl-carrier protein] reductase: CPE1070, CPE1927.
(11) (3R)-3-Hydroxyoctanoyl-[acyl-carrier protein] <=> trans-Oct-2-enoyl-[acp]. (3R)-3-Hydroxyoctanoyl-[acyl-carrier protein] <=> trans-Oct-2-enoyl-[acp] + H2O (R04537, EC 4.2.1.59). Catalysed by 3-hydroxyacyl-[acyl-carrier-protein] dehydratase: CPE1073.
(12) trans-Oct-2-enoyl-[acp] <=> Octanoyl-[acp]. Octanoyl-[acp] + NAD+ <=> trans-Oct-2-enoyl-[acp] + NADH + H+ (R04958, EC 1.3.1.9). Catalysed by enoyl-[acyl-carrier protein] reductase / trans-2-enoyl-CoA reductase (NAD+): CPE2074.
(13) Octanoyl-[acp] + Malonyl-[acyl-carrier protein] <=> 3-Oxodecanoyl-[acp]. Octanoyl-[acp] + Malonyl-[acyl-carrier protein] <=> 3-Oxodecanoyl-[acp] + CO2 + Acyl-carrier protein (R04960, EC 2.3.1.179). Catalysed by 3-oxoacyl-[acyl-carrier-protein] synthase II: CPE1071.
(14) 3-Oxodecanoyl-[acp] <=> (3R)-3-Hydroxydecanoyl-[acyl-carrier protein]. (3R)-3-Hydroxydecanoyl-[acyl-carrier protein] + NADP+ <=> 3-Oxodecanoyl-[acp] + NADPH (R04534, EC 1.1.1.100). Catalysed by 3-oxoacyl-[acyl-carrier protein] reductase: CPE1070, CPE1927.
(15) (3R)-3-Hydroxydecanoyl-[acyl-carrier protein] <=> trans-Dec-2-enoyl-[acp]. (3R)-3-Hydroxydecanoyl-[acyl-carrier protein] <=> trans-Dec-2-enoyl-[acp] + H2O (R04535, EC 4.2.1.59). Catalysed by 3-hydroxyacyl-[acyl-carrier-protein] dehydratase: CPE1073.
(16) trans-Dec-2-enoyl-[acp] <=> Decanoyl-[acp]. Decanoyl-[acp] + NAD+ <=> trans-Dec-2-enoyl-[acp] + NADH + H+ (R04961, EC 1.3.1.9). Catalysed by enoyl-[acyl-carrier protein] reductase / trans-2-enoyl-CoA reductase (NAD+): CPE2074.
(17) Decanoyl-[acp] + Malonyl-[acyl-carrier protein] <=> 3-Oxododecanoyl-[acp]. Decanoyl-[acp] + Malonyl-[acyl-carrier protein] <=> 3-Oxododecanoyl-[acp] + CO2 + Acyl-carrier protein (R04963, EC 2.3.1.179). Catalysed by 3-oxoacyl-[acyl-carrier-protein] synthase II: CPE1071.
(18) 3-Oxododecanoyl-[acp] <=> (3R)-3-Hydroxydodecanoyl-[acyl-carrier protein]. (3R)-3-Hydroxydodecanoyl-[acyl-carrier protein] + NADP+ <=> 3-Oxododecanoyl-[acp] + NADPH + H+ (R04964, EC 1.1.1.100). Catalysed by 3-oxoacyl-[acyl-carrier protein] reductase: CPE1070, CPE1927.
(19) (3R)-3-Hydroxydodecanoyl-[acyl-carrier protein] <=> trans-Dodec-2-enoyl-[acp]. (3R)-3-Hydroxydodecanoyl-[acyl-carrier protein] <=> trans-Dodec-2-enoyl-[acp] + H2O (R04965, EC 4.2.1.59). Catalysed by 3-hydroxyacyl-[acyl-carrier-protein] dehydratase: CPE1073.
(20) trans-Dodec-2-enoyl-[acp] <=> Dodecanoyl-[acyl-carrier protein]. Dodecanoyl-[acyl-carrier protein] + NAD+ <=> trans-Dodec-2-enoyl-[acp] + NADH + H+ (R04724, EC 1.3.1.9). Catalysed by enoyl-[acyl-carrier protein] reductase / trans-2-enoyl-CoA reductase (NAD+): CPE2074.
(21) Dodecanoyl-[acyl-carrier protein] + Malonyl-[acyl-carrier protein] <=> 3-Oxotetradecanoyl-[acp]. Dodecanoyl-[acyl-carrier protein] + Malonyl-[acyl-carrier protein] <=> 3-Oxotetradecanoyl-[acp] + CO2 + Acyl-carrier protein (R04726, EC 2.3.1.179). Catalysed by 3-oxoacyl-[acyl-carrier-protein] synthase II: CPE1071.
(22) 3-Oxotetradecanoyl-[acp] <=> (3R)-3-Hydroxytetradecanoyl-[acyl-carrier protein]. (3R)-3-Hydroxytetradecanoyl-[acyl-carrier protein] + NADP+ <=> 3-Oxotetradecanoyl-[acp] + NADPH + H+ (R04566, EC 1.1.1.100). Catalysed by 3-oxoacyl-[acyl-carrier protein] reductase: CPE1070, CPE1927.
(23) (3R)-3-Hydroxytetradecanoyl-[acyl-carrier protein] <=> trans-Tetradec-2-enoyl-[acp]. (3R)-3-Hydroxytetradecanoyl-[acyl-carrier protein] <=> trans-Tetradec-2-enoyl-[acp] + H2O (R04568, EC 4.2.1.59). Catalysed by 3-hydroxyacyl-[acyl-carrier-protein] dehydratase: CPE1073.
(24) trans-Tetradec-2-enoyl-[acp] <=> Tetradecanoyl-[acp]. Tetradecanoyl-[acp] + NAD+ <=> trans-Tetradec-2-enoyl-[acp] + NADH + H+ (R04966, EC 1.3.1.9). Catalysed by enoyl-[acyl-carrier protein] reductase / trans-2-enoyl-CoA reductase (NAD+): CPE2074.
(25) Tetradecanoyl-[acp] + Malonyl-[acyl-carrier protein] <=> 3-Oxohexadecanoyl-[acp]. Tetradecanoyl-[acp] + Malonyl-[acyl-carrier protein] <=> 3-Oxohexadecanoyl-[acp] + CO2 + Acyl-carrier protein (R04968, EC 2.3.1.179). Catalysed by 3-oxoacyl-[acyl-carrier-protein] synthase II: CPE1071.
(26) 3-Oxohexadecanoyl-[acp] <=> (3R)-3-Hydroxypalmitoyl-[acyl-carrier protein]. (3R)-3-Hydroxypalmitoyl-[acyl-carrier protein] + NADP+ <=> 3-Oxohexadecanoyl-[acp] + NADPH + H+ (R04543, EC 1.1.1.100). Catalysed by 3-oxoacyl-[acyl-carrier protein] reductase: CPE1070, CPE1927.
(27) (3R)-3-Hydroxypalmitoyl-[acyl-carrier protein] <=> trans-Hexadec-2-enoyl-[acp]. (3R)-3-Hydroxypalmitoyl-[acyl-carrier protein] <=> trans-Hexadec-2-enoyl-[acp] + H2O (R04544, EC 4.2.1.59). Catalysed by 3-hydroxyacyl-[acyl-carrier-protein] dehydratase: CPE1073.
(28) trans-Hexadec-2-enoyl-[acp] <=> Hexadecanoyl-[acp]. Hexadecanoyl-[acp] + NAD+ <=> trans-Hexadec-2-enoyl-[acp] + NADH + H+ (R04969, EC 1.3.1.9). Catalysed by enoyl-[acyl-carrier protein] reductase / trans-2-enoyl-CoA reductase (NAD+): CPE2074.

Reaction sequence 2:
(1) alpha-D-Glucose <=> alpha-D-Glucose 6-phosphate. ATP + alpha-D-Glucose <=> ADP + alpha-D-Glucose 6-phosphate (R01786, EC 2.7.1.2). Catalysed by glucokinase: CPE0081.
(2) alpha-D-Glucose 6-phosphate <=> D-Fructose 6-phosphate (R13199, EC 5.3.1.9). Catalysed by glucose-6-phosphate isomerase: CPE2267.
(3) D-Fructose 6-phosphate <=> D-Fructose 1,6-bisphosphate. ATP + D-Fructose 6-phosphate <=> ADP + D-Fructose 1,6-bisphosphate (R00756, EC 2.7.1.11). Catalysed by 6-phosphofructokinase 1: CPE0361; ATP-dependent phosphofructokinase / diphosphate-dependent phosphofructokinase: CPE1185, CPE1467.
(4) D-Fructose 1,6-bisphosphate <=> Glycerone phosphate + D-Glyceraldehyde 3-phosphate (R01068, EC 4.1.2.13). Catalysed by fructose-bisphosphate aldolase, class II: CPE0086, CPE1350.
(5) Glycerone phosphate <=> D-Glyceraldehyde 3-phosphate. D-Glyceraldehyde 3-phosphate <=> Glycerone phosphate (R01015, EC 5.3.1.1). Catalysed by triosephosphate isomerase (TIM): CPE1302.
(6) D-Glyceraldehyde 3-phosphate <=> 3-Phospho-D-glyceroyl phosphate. D-Glyceraldehyde 3-phosphate + Orthophosphate + NAD+ <=> 3-Phospho-D-glyceroyl phosphate + NADH + H+ (R01061, EC 1.2.1.12). Catalysed by glyceraldehyde 3-phosphate dehydrogenase (phosphorylating): CPE1304.
(7) 3-Phospho-D-glyceroyl phosphate <=> 3-Phospho-D-glycerate. ATP + 3-Phospho-D-glycerate <=> ADP + 3-Phospho-D-glyceroyl phosphate (R01512, EC 2.7.2.3). Catalysed by phosphoglycerate kinase: CPE1303.
(8) 3-Phospho-D-glycerate <=> 2-Phospho-D-glycerate. 2-Phospho-D-glycerate <=> 3-Phospho-D-glycerate (R01518, EC 5.4.2.12). Catalysed by 2,3-bisphosphoglycerate-independent phosphoglycerate mutase: CPE1301.
(9) 2-Phospho-D-glycerate <=> Phosphoenolpyruvate. 2-Phospho-D-glycerate <=> Phosphoenolpyruvate + H2O (R00658, EC 4.2.1.11). Catalysed by enolase 1/2/3: CPE1299.
(10) Phosphoenolpyruvate <=> Pyruvate. ATP + Pyruvate <=> ADP + Phosphoenolpyruvate (R00200, EC 2.7.1.40). Catalysed by pyruvate kinase: CPE0362, CPE1025, CPE2149.

Reaction sequence 3:
(1) Cob(II)yrinate a,c diamide <=> Adenosyl cobyrinate a,c diamide. 2 ATP + 2 Cob(II)yrinate a,c diamide + [Reduced NADPH---hemoprotein reductase] <=> 2 Triphosphate + 2 Adenosyl cobyrinate a,c diamide + [Oxidized NADPH---hemoprotein reductase] (R12184, EC 2.5.1.17). Catalysed by cob(I)alamin adenosyltransferase: CPE1908.
(2) Adenosyl cobyrinate a,c diamide <=> Adenosyl cobyrinate hexaamide. Adenosyl cobyrinate a,c diamide + 4 L-Glutamine + 4 ATP + 4 H2O <=> Adenosyl cobyrinate hexaamide + 4 L-Glutamate + 4 Orthophosphate + 4 ADP (R05225, EC 6.3.5.10). Catalysed by adenosylcobyric acid synthase: CPE1045.
(3) Adenosyl cobyrinate hexaamide <=> Adenosyl cobinamide. ATP + Adenosyl cobyrinate hexaamide + (R)-1-Aminopropan-2-ol <=> ADP + Orthophosphate + Adenosyl cobinamide (R07302, EC 6.3.1.10). Catalysed by adenosylcobinamide-phosphate synthase: CPE1039.
(4) Adenosyl cobinamide <=> Adenosyl cobinamide phosphate. Adenosyl cobinamide + ATP <=> Adenosyl cobinamide phosphate + ADP (R05221, EC 2.7.1.156). Catalysed by adenosylcobinamide kinase / adenosylcobinamide-phosphate guanylyltransferase: CPE1035. Alternatively: Adenosyl cobinamide + GTP <=> Adenosyl cobinamide phosphate + GDP (R06558, EC 2.7.1.156). Catalysed by adenosylcobinamide kinase / adenosylcobinamide-phosphate guanylyltransferase: CPE1035.
* Alternative to steps 3-4: Adenosyl cobyrinate hexaamide <=> Adenosyl cobinamide phosphate. Adenosyl cobyrinate hexaamide + D-1-Aminopropan-2-ol O-phosphate + ATP <=> Adenosyl cobinamide phosphate + ADP + Orthophosphate (R06529, EC 6.3.1.10). Catalysed by adenosylcobinamide-phosphate synthase: CPE1039.
(5) Adenosyl cobinamide phosphate <=> Adenosine-GDP-cobinamide. Adenosyl cobinamide phosphate + GTP <=> Adenosine-GDP-cobinamide + Diphosphate (R05222, EC 2.7.7.62). Catalysed by adenosylcobinamide kinase / adenosylcobinamide-phosphate guanylyltransferase: CPE1035.
(6) New starting compound: Dimethylbenzimidazole <=> N1-(5-Phospho-alpha-D-ribosyl)-5,6-dimethylbenzimidazole. Nicotinate D-ribonucleotide + Dimethylbenzimidazole <=> Nicotinate + N1-(5-Phospho-alpha-D-ribosyl)-5,6-dimethylbenzimidazole + H+ (R04148, EC 2.4.2.21). Catalysed by nicotinate-nucleotide--dimethylbenzimidazole phosphoribosyltransferase: CPE1034.
(7) N1-(5-Phospho-alpha-D-ribosyl)-5,6-dimethylbenzimidazole <=> alpha-Ribazole. N1-(5-Phospho-alpha-D-ribosyl)-5,6-dimethylbenzimidazole + H2O <=> alpha-Ribazole + Orthophosphate (R04594, EC 3.1.3.73). Catalysed by alpha-ribazole phosphatase: CPE1038.
(8) Adenosine-GDP-cobinamide + alpha-Ribazole <=> Cobamide coenzyme. Cobamide coenzyme + GMP <=> Adenosine-GDP-cobinamide + alpha-Ribazole (R05223, EC 2.7.8.26). Catalysed by adenosylcobinamide-GDP ribazoletransferase: CPE1036.

Reaction sequence 4:
(1) ADP <=> dADP. dADP + Thioredoxin disulfide + H2O <=> Thioredoxin + ADP (R02017, EC 1.17.4.1). Catalysed by ribonucleoside-diphosphate reductase alpha chain: CPE2361; ribonucleoside-diphosphate reductase beta chain: CPE2360.
(2) dADP <=> dATP. ATP + dADP <=> ADP + dATP (R01137, EC 2.7.4.6). Catalysed by nucleoside-diphosphate kinase: CPE1972.
(3) New starting compound: GDP <=> dGDP. dGDP + Thioredoxin disulfide + H2O <=> GDP + Thioredoxin (R02019, EC 1.17.4.1). Catalysed by ribonucleoside-diphosphate reductase alpha chain: CPE2361; ribonucleoside-diphosphate reductase beta chain: CPE2360.
(4) dGDP <=> dGTP. ATP + dGDP <=> ADP + dGTP (R01857, EC 2.7.4.6). Catalysed by nucleoside-diphosphate kinase: CPE1972.
(5) New starting compound: CDP <=> dCDP. dCDP + Thioredoxin disulfide + H2O <=> Thioredoxin + CDP (R02024, EC 1.17.4.1). Catalysed by ribonucleoside-diphosphate reductase alpha chain: CPE2361; ribonucleoside-diphosphate reductase beta chain: CPE2360.
(6) dCDP <=> dCTP. ATP + dCDP <=> ADP + dCTP (R02326, EC 2.7.4.6). Catalysed by nucleoside-diphosphate kinase: CPE1972.
(7) New starting compound: UDP <=> dUDP. dUDP + Thioredoxin disulfide + H2O <=> Thioredoxin + UDP (R02018, EC 1.17.4.1). Catalysed by ribonucleoside-diphosphate reductase alpha chain: CPE2361; ribonucleoside-diphosphate reductase beta chain: CPE2360.
(8) dUDP <=> dUTP. ATP + dUDP <=> ADP + dUTP (R02331, EC 2.7.4.6). Catalysed by nucleoside-diphosphate kinase: CPE1972.

Reaction sequence 5:
(1) D-Fructose 6-phosphate <=> D-Glucosamine 6-phosphate. L-Glutamine + D-Fructose 6-phosphate <=> L-Glutamate + D-Glucosamine 6-phosphate (R00768, EC 2.6.1.16). Catalysed by glutamine---fructose-6-phosphate transaminase (isomerizing): CPE2327.
(2) D-Glucosamine 6-phosphate <=> alpha-D-Glucosamine 1-phosphate. alpha-D-Glucosamine 1-phosphate <=> D-Glucosamine 6-phosphate (R02060, EC 5.4.2.10). Catalysed by phosphoglucosamine mutase: CPE2329.
(3) alpha-D-Glucosamine 1-phosphate <=> N-Acetyl-alpha-D-glucosamine 1-phosphate. Acetyl-CoA + alpha-D-Glucosamine 1-phosphate <=> CoA + N-Acetyl-alpha-D-glucosamine 1-phosphate (R05332, EC 2.3.1.157). Catalysed by bifunctional UDP-N-acetylglucosamine pyrophosphorylase / glucosamine-1-phosphate N-acetyltransferase: CPE2490.
(4) N-Acetyl-alpha-D-glucosamine 1-phosphate <=> UDP-N-acetyl-alpha-D-glucosamine. UTP + N-Acetyl-alpha-D-glucosamine 1-phosphate <=> Diphosphate + UDP-N-acetyl-alpha-D-glucosamine (R00416, EC 2.7.7.23). Catalysed by bifunctional UDP-N-acetylglucosamine pyrophosphorylase / glucosamine-1-phosphate N-acetyltransferase: CPE2490.
(5) UDP-N-acetyl-alpha-D-glucosamine <=> UDP-N-acetyl-3-(1-carboxyvinyl)-D-glucosamine. Phosphoenolpyruvate + UDP-N-acetyl-alpha-D-glucosamine <=> UDP-N-acetyl-3-(1-carboxyvinyl)-D-glucosamine + Orthophosphate (R00660, EC 2.5.1.7). Catalysed by UDP-N-acetylglucosamine 1-carboxyvinyltransferase: CPE2184, CPE2606.
(6) UDP-N-acetyl-3-(1-carboxyvinyl)-D-glucosamine <=> UDP-N-acetylmuramate. UDP-N-acetylmuramate + NAD+ <=> UDP-N-acetyl-3-(1-carboxyvinyl)-D-glucosamine + NADH + H+ (R03191, EC 1.3.1.98). Catalysed by UDP-N-acetylmuramate dehydrogenase: CPE0353. Alternatively: UDP-N-acetylmuramate + NADP+ <=> UDP-N-acetyl-3-(1-carboxyvinyl)-D-glucosamine + NADPH + H+ (R03192, EC 1.3.1.98). Catalysed by UDP-N-acetylmuramate dehydrogenase: CPE0353.

Reaction sequence 6:
(1) IMP <=> Xanthosine 5'-phosphate. IMP + NAD+ + H2O <=> Xanthosine 5'-phosphate + NADH + H+ (R01130, EC 1.1.1.205). Catalysed by IMP dehydrogenase: CPE2276.
(2) Xanthosine 5'-phosphate <=> GMP. ATP + Xanthosine 5'-phosphate + Ammonia <=> AMP + Diphosphate + GMP (R01230, EC 6.3.5.2). Catalysed by GMP synthase (glutamine-hydrolysing): CPE2275. Alternatively: ATP + Xanthosine 5'-phosphate + L-Glutamine + H2O <=> AMP + Diphosphate + GMP + L-Glutamate (R01231, EC 6.3.5.2). Catalysed by GMP synthase (glutamine-hydrolysing): CPE2275.
(3) GMP <=> GDP. ATP + GMP <=> ADP + GDP (R00332, EC 2.7.4.8). Catalysed by guanylate kinase: CPE1748.
(4) GDP <=> GTP. ATP + GDP <=> ADP + GTP (R00330, EC 2.7.4.6). Catalysed by nucleoside-diphosphate kinase: CPE1972.

Reaction sequence 7:
(1) UMP <=> UDP. ATP + UMP <=> ADP + UDP (R00158, EC 2.7.4.22). Catalysed by uridylate kinase: CPE1698.
(2) UDP <=> UTP. ATP + UDP <=> ADP + UTP (R00156, EC 2.7.4.6). Catalysed by nucleoside-diphosphate kinase: CPE1972.
(3) UTP <=> CTP. ATP + UTP + Ammonia <=> ADP + Orthophosphate + CTP (R00571, EC 6.3.4.2). Catalysed by CTP synthase: CPE2208. Alternatively: ATP + UTP + L-Glutamine + H2O <=> ADP + Orthophosphate + CTP + L-Glutamate (R00573, EC 6.3.4.2). Catalysed by CTP synthase: CPE2208.
(4) CTP <=> CDP. ATP + CDP <=> ADP + CTP (R00570, EC 2.7.4.6). Catalysed by nucleoside-diphosphate kinase: CPE1972.

Reaction sequence 8:
(1) L-Aspartate <=> Iminoaspartate. L-Aspartate + Oxygen <=> Iminoaspartate + Hydrogen peroxide (R00481, EC 1.4.3.16). Catalysed by L-aspartate oxidase: CPE0395.
(2) Iminoaspartate <=> Quinolinate. Quinolinate + 2 H2O + Orthophosphate <=> Iminoaspartate + Glycerone phosphate (R04292, EC 2.5.1.72). Catalysed by quinolinate synthase: CPE0394.
(3) Quinolinate <=> Nicotinate D-ribonucleotide. Nicotinate D-ribonucleotide + Diphosphate + CO2 <=> Quinolinate + 5-Phospho-alpha-D-ribose 1-diphosphate (R03348, EC 2.4.2.19). Catalysed by nicotinate-nucleotide pyrophosphorylase (carboxylating): CPE0396.
(4) Nicotinate D-ribonucleotide <=> Deamino-NAD+. ATP + Nicotinate D-ribonucleotide <=> Diphosphate + Deamino-NAD+ (R03005, EC 2.7.7.18). Catalysed by nicotinate-nucleotide adenylyltransferase: CPE2125.
(5) Deamino-NAD+ <=> NAD+. ATP + Deamino-NAD+ + L-Glutamine + H2O <=> AMP + Diphosphate + NAD+ + L-Glutamate (R00257, EC 6.3.5.1). Catalysed by NAD+ synthase (glutamine-hydrolysing): CPE1058.

Reaction sequence 9:
(1) D-Fructose 6-phosphate + D-Glyceraldehyde 3-phosphate <=> D-Erythrose 4-phosphate + D-Xylulose 5-phosphate (R01067, EC 2.2.1.1). Catalysed by transketolase: CPE0296, CPE0297.
(2) D-Erythrose 4-phosphate + D-Fructose 6-phosphate <=> Sedoheptulose 7-phosphate + D-Glyceraldehyde 3-phosphate. Sedoheptulose 7-phosphate + D-Glyceraldehyde 3-phosphate <=> D-Erythrose 4-phosphate + D-Fructose 6-phosphate (R08575, EC 2.2.1.2). Catalysed by transaldolase: CPE0692.
(3) Sedoheptulose 7-phosphate + D-Glyceraldehyde 3-phosphate <=> D-Ribose 5-phosphate + D-Xylulose 5-phosphate (R01641, EC 2.2.1.1). Catalysed by transketolase: CPE0296, CPE0297.
(4) D-Xylulose 5-phosphate <=> D-Ribulose 5-phosphate. D-Ribulose 5-phosphate <=> D-Xylulose 5-phosphate (R01529, EC 5.1.3.1). Catalysed by ribulose-phosphate 3-epimerase: CPE1736.
(5) D-Ribulose 5-phosphate <=> D-Ribose 5-phosphate. D-Ribose 5-phosphate <=> D-Ribulose 5-phosphate (R01056, EC 5.3.1.6). Catalysed by ribose 5-phosphate isomerase B: CPE2198.

Reaction sequence 10:
(1) Pantothenate <=> D-4'-Phosphopantothenate. ATP + Pantothenate <=> ADP + D-4'-Phosphopantothenate (R03018, EC 2.7.1.33). Catalysed by type III pantothenate kinase: CPE2468.
(2) D-4'-Phosphopantothenate <=> (R)-4'-Phosphopantothenoyl-L-cysteine. CTP + D-4'-Phosphopantothenate + L-Cysteine <=> CMP + Diphosphate + (R)-4'-Phosphopantothenoyl-L-cysteine (R04231, EC 6.3.2.5). Catalysed by phosphopantothenoylcysteine decarboxylase / phosphopantothenate---cysteine ligase: CPE1746.
(3) (R)-4'-Phosphopantothenoyl-L-cysteine <=> Pantetheine 4'-phosphate. (R)-4'-Phosphopantothenoyl-L-cysteine <=> Pantetheine 4'-phosphate + CO2 (R03269, EC 4.1.1.36). Catalysed by phosphopantothenoylcysteine decarboxylase / phosphopantothenate---cysteine ligase: CPE1746.
(4) Pantetheine 4'-phosphate <=> Dephospho-CoA. ATP + Pantetheine 4'-phosphate <=> Diphosphate + Dephospho-CoA (R03035, EC 2.7.7.3). Catalysed by pantetheine-phosphate adenylyltransferase: CPE1729.
(5) Dephospho-CoA <=> CoA. ATP + Dephospho-CoA <=> ADP + CoA (R00130, EC 2.7.1.24). Catalysed by dephospho-CoA kinase: CPE1993.

Reaction sequence 11:
(1) IMP <=> N6-(1,2-Dicarboxyethyl)-AMP. GTP + IMP + L-Aspartate <=> GDP + Orthophosphate + N6-(1,2-Dicarboxyethyl)-AMP (R01135, EC 6.3.4.4). Catalysed by adenylosuccinate synthase: CPE2622.
(2) N6-(1,2-Dicarboxyethyl)-AMP <=> AMP. N6-(1,2-Dicarboxyethyl)-AMP <=> Fumarate + AMP (R01083, EC 4.3.2.2). Catalysed by adenylosuccinate lyase: CPE1668.
(3) AMP <=> ADP. ATP + AMP <=> 2 ADP (R00127, EC 2.7.4.3). Catalysed by adenylate kinase: CPE2384.
(4) ADP <=> ATP. ATP + NDP <=> ADP + Nucleoside triphosphate (R00331, EC 2.7.4.6). Catalysed by nucleoside-diphosphate kinase: CPE1972.

Reaction sequence 12:
(1) L-Arginine <=> Agmatine. L-Arginine <=> Agmatine + CO2 (R00566, EC 4.1.1.19). Catalysed by arginine decarboxylase: CPE0549.
(2) Agmatine <=> Putrescine. Agmatine + H2O <=> Putrescine + Urea (R01157, EC 3.5.3.11). Catalysed by agmatinase: CPE0551.
(3) New starting compound: S-Adenosyl-L-methionine <=> S-Adenosylmethioninamine. S-Adenosyl-L-methionine + H+ <=> S-Adenosylmethioninamine + CO2 (R00178, EC 4.1.1.50). Catalysed by S-adenosylmethionine decarboxylase: CPE0548.
(4) S-Adenosylmethioninamine + Putrescine <=> Spermidine. S-Adenosylmethioninamine + Putrescine <=> 5'-Methylthioadenosine + Spermidine (R01920, EC 2.5.1.16). Catalysed by spermidine synthase: CPE0550.

Reaction sequence 13:
(1) Tetrahydrofolate <=> 5,10-Methylenetetrahydrofolate. 5,10-Methylenetetrahydrofolate + Glycine + H2O <=> Tetrahydrofolate + L-Serine (R00945, EC 2.1.2.1). Catalysed by glycine hydroxymethyltransferase: CPE1929.
(2) 5,10-Methylenetetrahydrofolate <=> 5,10-Methenyltetrahydrofolate. 5,10-Methylenetetrahydrofolate + NADP+ <=> 5,10-Methenyltetrahydrofolate + NADPH (R01220, EC 1.5.1.5). Catalysed by methylenetetrahydrofolate dehydrogenase (NADP+) / methenyltetrahydrofolate cyclohydrolase: CPE1823.
(3) 5,10-Methenyltetrahydrofolate <=> 10-Formyltetrahydrofolate. 5,10-Methenyltetrahydrofolate + H2O <=> 10-Formyltetrahydrofolate + H+ (R01655, EC 3.5.4.9). Catalysed by methylenetetrahydrofolate dehydrogenase (NADP+) / methenyltetrahydrofolate cyclohydrolase: CPE1823; methenyltetrahydrofolate cyclohydrolase: CPE1868.
(4) 10-Formyltetrahydrofolate <=> Tetrahydrofolate. Tetrahydrofolate + Formate + ATP <=> ADP + Orthophosphate + 10-Formyltetrahydrofolate (R00943, EC 6.3.4.3). Catalysed by formate--tetrahydrofolate ligase: CPE2469.

Reaction sequence 14:
(1) D-Galactose <=> alpha-D-Galactose (R10619, EC 5.1.3.3). Catalysed by aldose 1-epimerase: CPE1344.
(2) alpha-D-Galactose <=> alpha-D-Galactose 1-phosphate. ATP + alpha-D-Galactose <=> ADP + alpha-D-Galactose 1-phosphate (R01092, EC 2.7.1.6). Catalysed by galactokinase: CPE1345.
(3) alpha-D-Galactose 1-phosphate + UDP-glucose <=> UDP-alpha-D-galactose + D-Glucose 1-phosphate. UDP-glucose + alpha-D-Galactose 1-phosphate <=> D-Glucose 1-phosphate + UDP-alpha-D-galactose (R00955, EC 2.7.7.12). Catalysed by UDPglucose--hexose-1-phosphate uridylyltransferase: CPE1346.
(4) UDP-alpha-D-galactose <=> UDP-glucose. UDP-glucose <=> UDP-alpha-D-galactose (R00291, EC 5.1.3.2). Catalysed by UDP-glucose 4-epimerase: CPE0286, CPE0509.

Reaction sequence 15 (genes listed for only part of it):
(1) Acetyl-CoA <=> Malonyl-CoA. ATP + Acetyl-CoA + HCO3- <=> ADP + Orthophosphate + Malonyl-CoA (R00742, EC 6.4.1.2). Catalysed by acetyl-CoA carboxylase, biotin carboxylase subunit: CPE1074; acetyl-CoA carboxylase carboxyl transferase subunit alpha: CPE1076; acetyl-CoA carboxylase carboxyl transferase subunit beta: CPE1075; acetyl-CoA carboxylase biotin carboxyl carrier protein: CPE1072.
(2) Malonyl-CoA <=> Malonyl-[acyl-carrier protein]. Malonyl-CoA + Acyl-carrier protein <=> CoA + Malonyl-[acyl-carrier protein] (R01626, EC 2.3.1.39). Catalysed by [acyl-carrier-protein] S-malonyltransferase: CPE1069.
(3) From the substrate of step 1: Acetyl-CoA <=> Acetyl-[acyl-carrier protein]. Reaction R01624. No gene is listed for this step.
(4) Acetyl-[acyl-carrier protein] + Malonyl-[acyl-carrier protein] <=> Acetoacetyl-[acp]. Reaction R04355 (CPE1071), as in step 1 of reaction sequence 1.
* Alternative to steps 3-4: Acetyl-CoA + Malonyl-[acyl-carrier protein] <=> Acetoacetyl-[acp]. Acetyl-CoA + Malonyl-[acyl-carrier protein] <=> Acetoacetyl-[acp] + CoA + CO2 (R10707, EC 2.3.1.180). Catalysed by 3-oxoacyl-[acyl-carrier-protein] synthase III: CPE1068.

Reaction sequence 16:
(1) D-Glucose 1-phosphate <=> dTDP-glucose. dTTP + D-Glucose 1-phosphate <=> Diphosphate + dTDP-glucose (R02328, EC 2.7.7.24). Catalysed by glucose-1-phosphate thymidylyltransferase: CPE0616.
(2) dTDP-glucose <=> dTDP-4-oxo-6-deoxy-D-glucose. dTDP-glucose <=> dTDP-4-oxo-6-deoxy-D-glucose + H2O (R06513, EC 4.2.1.46). Catalysed by dTDP-glucose 4,6-dehydratase: CPE0619.
(3) dTDP-4-oxo-6-deoxy-D-glucose <=> dTDP-4-dehydro-beta-L-rhamnose (R06514, EC 5.1.3.13). Catalysed by dTDP-4-dehydrorhamnose 3,5-epimerase: CPE0617.
(4) dTDP-4-dehydro-beta-L-rhamnose <=> dTDP-L-rhamnose. dTDP-L-rhamnose + NADP+ <=> dTDP-4-dehydro-beta-L-rhamnose + NADPH + H+ (R02777, EC 1.1.1.133). Catalysed by dTDP-4-dehydrorhamnose reductase: CPE0618.

Reaction sequence 17 (genes listed for only part of it):
(1) D-Glucose 1-phosphate <=> UDP-glucose. UTP + D-Glucose 1-phosphate <=> Diphosphate + UDP-glucose (R00289, EC 2.7.7.9). Catalysed by UTP--glucose-1-phosphate uridylyltransferase: CPE0506, CPE0510.
(2) UDP-glucose <=> Amylose. Reaction R00292. No gene is listed for this step.
(3) From the substrate of step 1: D-Glucose 1-phosphate <=> ADP-glucose. ATP + D-Glucose 1-phosphate <=> Diphosphate + ADP-glucose (R00948, EC 2.7.7.27). Catalysed by glucose-1-phosphate adenylyltransferase: CPE0068, CPE0069.
(4) ADP-glucose <=> Amylose. ADP-glucose + Amylose <=> ADP + Amylose (R02421, EC 2.4.1.21). Catalysed by starch synthase: CPE0064.
(5) Amylose <=> Starch (R02110, EC 2.4.1.18). Catalysed by 1,4-alpha-glucan branching enzyme: CPE0063, CPE1588.

Reaction sequence 18:
(1) 5-(2-Hydroxyethyl)-4-methylthiazole <=> 4-Methyl-5-(2-phosphooxyethyl)thiazole. ATP + 5-(2-Hydroxyethyl)-4-methylthiazole <=> ADP + 4-Methyl-5-(2-phosphooxyethyl)thiazole (R04448, EC 2.7.1.50). Catalysed by hydroxyethylthiazole kinase: CPE1337.
(2) New starting compound: 4-Amino-5-hydroxymethyl-2-methylpyrimidine <=> 4-Amino-2-methyl-5-(phosphooxymethyl)pyrimidine. ATP + 4-Amino-5-hydroxymethyl-2-methylpyrimidine <=> ADP + 4-Amino-2-methyl-5-(phosphooxymethyl)pyrimidine (R03471, EC 2.7.1.49). Catalysed by hydroxymethylpyrimidine/phosphomethylpyrimidine kinase: CPE1338.
(3) 4-Amino-2-methyl-5-(phosphooxymethyl)pyrimidine <=> 4-Amino-5-hydroxymethyl-2-methylpyrimidine diphosphate. ATP + 4-Amino-2-methyl-5-(phosphooxymethyl)pyrimidine <=> ADP + 4-Amino-5-hydroxymethyl-2-methylpyrimidine diphosphate (R04509, EC 2.7.4.7). Catalysed by hydroxymethylpyrimidine/phosphomethylpyrimidine kinase: CPE1338.
(4) 4-Amino-5-hydroxymethyl-2-methylpyrimidine diphosphate + 4-Methyl-5-(2-phosphooxyethyl)thiazole <=> Thiamin monophosphate. 4-Amino-5-hydroxymethyl-2-methylpyrimidine diphosphate + 4-Methyl-5-(2-phosphooxyethyl)thiazole <=> Diphosphate + Thiamin monophosphate (R03223, EC 2.5.1.3). Catalysed by thiamine-phosphate pyrophosphorylase: CPE1336, CPE1599.

Reaction sequence 19:
(1) L-Glutamate <=> L-Glutamyl 5-phosphate. ATP + L-Glutamate <=> ADP + L-Glutamyl 5-phosphate (R00239, EC 2.7.2.11). Catalysed by glutamate 5-kinase: CPE2579.
(2) L-Glutamyl 5-phosphate <=> L-Glutamate 5-semialdehyde. L-Glutamate 5-semialdehyde + Orthophosphate + NADP+ <=> L-Glutamyl 5-phosphate + NADPH + H+ (R03313, EC 1.2.1.41). Catalysed by glutamate-5-semialdehyde dehydrogenase: CPE2578.
(3) L-Glutamate 5-semialdehyde <=> (S)-1-Pyrroline-5-carboxylate. L-Glutamate 5-semialdehyde <=> (S)-1-Pyrroline-5-carboxylate + H2O (R03314). Non-enzymatic.
(4) (S)-1-Pyrroline-5-carboxylate <=> L-Proline. L-Proline + NADP+ <=> (S)-1-Pyrroline-5-carboxylate + NADPH + H+ (R01251, EC 1.5.1.2). Catalysed by pyrroline-5-carboxylate reductase: CPE2633.

Reaction sequence 20:
(1) Phosphatidate <=> CDP-diacylglycerol. CTP + Phosphatidate <=> Diphosphate + CDP-diacylglycerol (R01799, EC 2.7.7.41). Catalysed by phosphatidate cytidylyltransferase: CPE1695.
(2) CDP-diacylglycerol <=> Phosphatidylserine. CDP-diacylglycerol + L-Serine <=> CMP + Phosphatidylserine (R01800, EC 2.7.8.8). Catalysed by CDP-diacylglycerol---serine O-phosphatidyltransferase: CPE1329.
(3) Phosphatidylserine <=> Phosphatidylethanolamine. Phosphatidylserine <=> Phosphatidylethanolamine + CO2 (R02055, EC 4.1.1.65). Catalysed by phosphatidylserine decarboxylase: CPE0028.

Reaction sequence 21:
(1) Carbamoyl phosphate + L-Ornithine <=> L-Citrulline. Carbamoyl phosphate + L-Ornithine <=> Orthophosphate + L-Citrulline (R01398, EC 2.1.3.3). Catalysed by ornithine carbamoyltransferase: CPE0169.
(2) L-Citrulline + L-Aspartate <=> N-(L-Arginino)succinate. ATP + L-Citrulline + L-Aspartate <=> AMP + Diphosphate + N-(L-Arginino)succinate (R01954, EC 6.3.4.5). Catalysed by argininosuccinate synthase: CPE0691.

This pathway is Metabolic pathways - Clostridium perfringens 13.
KEGG pathway cpe01100
Class: Pathway map
